Carbon metabolism - Aspergillus fumigatus
KEGG pathway afm01200
Organism: Aspergillus fumigatus (Eukaryotes > Fungi > Ascomycetes > Eurotiomycetes)
The steps and any description are KEGG's general ones. This genome's genes are matched to them by orthology.
Class: Pathway map

Pentose phosphate pathway (Pentose phosphate cycle) (module M00004, complete in this genome):
Step 1: beta-D-Glucose 6-phosphate => D-Glucono-1,5-lactone 6-phosphate. beta-D-Glucose 6-phosphate + NADP+ <=> D-Glucono-1,5-lactone 6-phosphate + NADPH + H+ (R02736, EC 1.1.1.363, 1.1.1.49). Catalysed by glucose-6-phosphate 1-dehydrogenase: AFUA_3G08470. Alternatively: beta-D-Glucose 6-phosphate + NAD+ <=> D-Glucono-1,5-lactone 6-phosphate + NADH + H+ (R10907, EC 1.1.1.363). Catalysed by glucose-6-phosphate 1-dehydrogenase: AFUA_3G08470.
Step 2: D-Glucono-1,5-lactone 6-phosphate => 6-Phospho-D-gluconate. D-Glucono-1,5-lactone 6-phosphate + H2O <=> 6-Phospho-D-gluconate (R02035, EC 3.1.1.31). Catalysed by 6-phosphogluconolactonase: AFUA_1G02980.
Step 3: 6-Phospho-D-gluconate => D-Ribulose 5-phosphate. 6-Phospho-D-gluconate + NADP+ <=> D-Ribulose 5-phosphate + CO2 + NADPH + H+ (R01528, EC 1.1.1.44). Catalysed by 6-phosphogluconate dehydrogenase: AFUA_6G08050, AFUA_6G08730. Alternatively: 6-Phospho-D-gluconate + NAD+ <=> D-Ribulose 5-phosphate + CO2 + NADH + H+ (R10221, EC 1.1.1.343). Catalysed by 6-phosphogluconate dehydrogenase: AFUA_6G08050, AFUA_6G08730.
Step 4: D-Ribulose 5-phosphate <=> D-Xylulose 5-phosphate (R01529, EC 5.1.3.1). Catalysed by ribulose-phosphate 3-epimerase: AFUA_2G15190.
Step 5: From the product of step 3: D-Ribulose 5-phosphate <=> D-Ribose 5-phosphate. D-Ribose 5-phosphate <=> D-Ribulose 5-phosphate (R01056, EC 5.3.1.6). Catalysed by ribose 5-phosphate isomerase A: AFUA_6G10610.
Step 6: D-Ribose 5-phosphate + D-Xylulose 5-phosphate <=> Sedoheptulose 7-phosphate + D-Glyceraldehyde 3-phosphate. Sedoheptulose 7-phosphate + D-Glyceraldehyde 3-phosphate <=> D-Ribose 5-phosphate + D-Xylulose 5-phosphate (R01641, EC 2.2.1.1). Catalysed by transketolase: AFUA_1G13500.
Step 7: Sedoheptulose 7-phosphate + D-Glyceraldehyde 3-phosphate <=> D-Erythrose 4-phosphate + D-Fructose 6-phosphate (R08575, EC 2.2.1.2). Catalysed by transaldolase: AFUA_5G09230.
Step 8: D-Erythrose 4-phosphate + D-Xylulose 5-phosphate <=> D-Fructose 6-phosphate + D-Glyceraldehyde 3-phosphate. D-Fructose 6-phosphate + D-Glyceraldehyde 3-phosphate <=> D-Erythrose 4-phosphate + D-Xylulose 5-phosphate (R01067, EC 2.2.1.1). Catalysed by transketolase: AFUA_1G13500.
Step 9: D-Fructose 6-phosphate <=> alpha-D-Glucose 6-phosphate. alpha-D-Glucose 6-phosphate <=> D-Fructose 6-phosphate (R13199, EC 5.3.1.9). Catalysed by glucose-6-phosphate isomerase: AFUA_2G09790.
Step 10: alpha-D-Glucose 6-phosphate <=> beta-D-Glucose 6-phosphate (R02739, EC 5.3.1.9). Catalysed by glucose-6-phosphate isomerase: AFUA_2G09790.

Glycolysis (Embden-Meyerhof pathway), glucose => pyruvate (module M00001, complete in this genome):
Step 1: alpha-D-Glucose => alpha-D-Glucose 6-phosphate. ATP + alpha-D-Glucose <=> ADP + alpha-D-Glucose 6-phosphate (R01786, EC 2.7.1.1). Catalysed by hexokinase: AFUA_2G00450, AFUA_2G05910, AFUA_2G16330, AFUA_6G02230, AFUA_6G03980, AFUA_7G04040.
Step 2: alpha-D-Glucose 6-phosphate <=> D-Fructose 6-phosphate. Reaction R13199 (AFUA_2G09790), as in step 9 of module M00004.
Step 3: D-Fructose 6-phosphate => D-Fructose 1,6-bisphosphate. ATP + D-Fructose 6-phosphate <=> ADP + D-Fructose 1,6-bisphosphate (R00756, EC 2.7.1.11). Catalysed by 6-phosphofructokinase 1: AFUA_4G00960.
Step 4: D-Fructose 1,6-bisphosphate <=> Glycerone phosphate + D-Glyceraldehyde 3-phosphate (R01068, EC 4.1.2.13). Catalysed by fructose-bisphosphate aldolase, class II: AFUA_3G11690, AFUA_5G10290.
Step 5: Glycerone phosphate <=> D-Glyceraldehyde 3-phosphate. D-Glyceraldehyde 3-phosphate <=> Glycerone phosphate (R01015, EC 5.3.1.1). Catalysed by triosephosphate isomerase (TIM): AFUA_2G11020, AFUA_5G13450.
Step 6: D-Glyceraldehyde 3-phosphate <=> 3-Phospho-D-glyceroyl phosphate. D-Glyceraldehyde 3-phosphate + Orthophosphate + NAD+ <=> 3-Phospho-D-glyceroyl phosphate + NADH + H+ (R01061, EC 1.2.1.12). Catalysed by glyceraldehyde 3-phosphate dehydrogenase (phosphorylating): AFUA_5G01030, AFUA_5G01970, AFUA_8G02560.
Step 7: 3-Phospho-D-glyceroyl phosphate <=> 3-Phospho-D-glycerate. ATP + 3-Phospho-D-glycerate <=> ADP + 3-Phospho-D-glyceroyl phosphate (R01512, EC 2.7.2.3). Catalysed by phosphoglycerate kinase: AFUA_1G10350.
Step 8: 3-Phospho-D-glycerate <=> 2-Phospho-D-glycerate. 2-Phospho-D-glycerate <=> 3-Phospho-D-glycerate (R01518, EC 5.4.2.12). Catalysed by 2,3-bisphosphoglycerate-independent phosphoglycerate mutase: AFUA_3G09290.
Step 9: 2-Phospho-D-glycerate <=> Phosphoenolpyruvate. 2-Phospho-D-glycerate <=> Phosphoenolpyruvate + H2O (R00658, EC 4.2.1.11). Catalysed by enolase 1/2/3: AFUA_6G06770.
Step 10: Phosphoenolpyruvate => Pyruvate. ATP + Pyruvate <=> ADP + Phosphoenolpyruvate (R00200, EC 2.7.1.40). Catalysed by pyruvate kinase: AFUA_6G07430.

Citrate cycle (TCA cycle, Krebs cycle) (module M00009, complete in this genome):
Step 1: Acetyl-CoA + Oxaloacetate <=> Citrate. Citrate + CoA <=> Acetyl-CoA + H2O + Oxaloacetate (R00351, EC 2.3.3.1). Catalysed by citrate synthase: AFUA_2G15312, AFUA_5G04230.
Step 2: Citrate => Isocitrate. Citrate <=> cis-Aconitate + H2O (R01325, EC 4.2.1.3). Catalysed by aconitate hydratase: AFUA_6G12930. Then: Isocitrate <=> cis-Aconitate + H2O (R01900, EC 4.2.1.3). Catalysed by aconitate hydratase: AFUA_6G12930. Alternatively: Citrate <=> Isocitrate (R01324, EC 4.2.1.3). Catalysed by aconitate hydratase: AFUA_6G12930.
Step 3: Isocitrate => 2-Oxoglutarate. Isocitrate + NADP+ <=> Oxalosuccinate + NADPH + H+ (R01899, EC 1.1.1.42). Catalysed by isocitrate dehydrogenase: AFUA_3G08660. Then: Oxalosuccinate <=> 2-Oxoglutarate + CO2 (R00268, EC 1.1.1.42). Catalysed by isocitrate dehydrogenase: AFUA_3G08660. Alternatively: Isocitrate + NADP+ <=> 2-Oxoglutarate + CO2 + NADPH + H+ (R00267, EC 1.1.1.42). Catalysed by isocitrate dehydrogenase: AFUA_3G08660. Alternatively: Isocitrate + NAD+ <=> 2-Oxoglutarate + CO2 + NADH + H+ (R00709, EC 1.1.1.41). Catalysed by isocitrate dehydrogenase (NAD+): AFUA_1G12800, AFUA_6G06370.
Step 4: 2-Oxoglutarate + Enzyme N6-(lipoyl)lysine => [Dihydrolipoyllysine-residue succinyltransferase] S-succinyldihydrolipoyllysine. 2-Oxoglutarate + Thiamin diphosphate <=> 3-Carboxy-1-hydroxypropyl-ThPP + CO2 (R00621, EC 1.2.4.2). Catalysed by 2-oxoglutarate dehydrogenase E1 component: AFUA_4G11650. Then: 3-Carboxy-1-hydroxypropyl-ThPP + Enzyme N6-(lipoyl)lysine <=> [Dihydrolipoyllysine-residue succinyltransferase] S-succinyldihydrolipoyllysine + Thiamin diphosphate (R03316, EC 1.2.4.2). Catalysed by 2-oxoglutarate dehydrogenase E1 component: AFUA_4G11650. Alternatively: 2-Oxoglutarate + Enzyme N6-(lipoyl)lysine <=> [Dihydrolipoyllysine-residue succinyltransferase] S-succinyldihydrolipoyllysine + CO2 (R01700, EC 1.2.4.2). Catalysed by 2-oxoglutarate dehydrogenase E1 component: AFUA_4G11650.
Step 5: [Dihydrolipoyllysine-residue succinyltransferase] S-succinyldihydrolipoyllysine => Succinyl-CoA + Enzyme N6-(dihydrolipoyl)lysine. Succinyl-CoA + Enzyme N6-(dihydrolipoyl)lysine <=> CoA + [Dihydrolipoyllysine-residue succinyltransferase] S-succinyldihydrolipoyllysine (R02570, EC 2.3.1.61). Catalysed by 2-oxoglutarate dehydrogenase E2 component (dihydrolipoamide succinyltransferase): AFUA_3G05370.
Step 6: Enzyme N6-(dihydrolipoyl)lysine => Enzyme N6-(lipoyl)lysine. Enzyme N6-(dihydrolipoyl)lysine + NAD+ <=> Enzyme N6-(lipoyl)lysine + NADH + H+ (R07618, EC 1.8.1.4). Catalysed by dihydrolipoyl dehydrogenase: AFUA_2G02100.
Step 7: Succinyl-CoA <=> Succinate. GTP + Succinate + CoA <=> GDP + Orthophosphate + Succinyl-CoA (R00432, EC 6.2.1.4). Catalysed by succinyl-CoA synthetase alpha subunit: AFUA_1G10830, AFUA_5G06130; succinyl-CoA synthetase beta subunit: AFUA_4G00290, AFUA_4G04520. Alternatively: ITP + Succinate + CoA <=> IDP + Orthophosphate + Succinyl-CoA (R00727, EC 6.2.1.4). Catalysed by succinyl-CoA synthetase alpha subunit: AFUA_1G10830, AFUA_5G06130; succinyl-CoA synthetase beta subunit: AFUA_4G00290, AFUA_4G04520.
Step 8: Succinate <=> Fumarate. Quinone + Succinate <=> Hydroquinone + Fumarate (R02164, EC 1.3.5.1). Catalysed by succinate dehydrogenase (ubiquinone) flavoprotein subunit: AFUA_3G07810; succinate dehydrogenase (ubiquinone) iron-sulfur subunit: AFUA_5G10370; succinate dehydrogenase (ubiquinone) cytochrome b560 subunit: AFUA_5G09680; succinate dehydrogenase (ubiquinone) membrane anchor subunit: AFUA_1G15590.
Step 9: Fumarate <=> (S)-Malate. (S)-Malate <=> Fumarate + H2O (R01082, EC 4.2.1.2). Catalysed by fumarate hydratase, class II: AFUA_6G02470.
Step 10: (S)-Malate <=> Oxaloacetate. (S)-Malate + NAD+ <=> Oxaloacetate + NADH + H+ (R00342, EC 1.1.1.37). Catalysed by malate dehydrogenase: AFUA_6G05210, AFUA_7G05740.

Malonate semialdehyde pathway, propanoyl-CoA => acetyl-CoA (module M00013, complete in this genome):
Step 1: Propanoyl-CoA => Propenoyl-CoA. Propanoyl-CoA + Oxygen <=> Propenoyl-CoA + Hydrogen peroxide (R12356, EC 1.3.3.6). Catalysed by acyl-CoA oxidase: AFUA_7G06090, AFUA_7G06100.
Step 2: Propenoyl-CoA => 3-Hydroxypropionyl-CoA. 3-Hydroxypropionyl-CoA <=> Propenoyl-CoA + H2O (R03045, EC 4.2.1.17, 4.2.1.-). Catalysed by enoyl-CoA hydratase: AFUA_2G10920, AFUA_8G01210; multifunctional beta-oxidation protein: AFUA_4G03900.
Step 3: 3-Hydroxypropionyl-CoA => 3-Hydroxypropanoate. 3-Hydroxypropanoate + CoA <=> 3-Hydroxypropionyl-CoA + H2O (R03158, EC 3.1.2.4). Catalysed by 3-hydroxyisobutyryl-CoA hydrolase: AFUA_5G12790.
Step 4: 3-Hydroxypropanoate => 3-Oxopropanoate. 3-Hydroxypropanoate + NAD+ <=> 3-Oxopropanoate + NADH + H+ (R01608, EC 1.1.1.59). Catalysed by 3-hydroxyisobutyrate/3-hydroxypropionate dehydrogenase: AFUA_3G09470, AFUA_6G11020.
Step 5: 3-Oxopropanoate => Acetyl-CoA. 3-Oxopropanoate + CoA + NAD+ <=> Acetyl-CoA + CO2 + NADH + H+ (R00705, EC 1.2.1.18, 1.2.1.27). Catalysed by malonate-semialdehyde dehydrogenase (acetylating) / methylmalonate-semialdehyde dehydrogenase: AFUA_4G12870. Alternatively: 3-Oxopropanoate + CoA + NADP+ <=> Acetyl-CoA + CO2 + NADPH + H+ (R00706, EC 1.2.1.18). Catalysed by malonate-semialdehyde dehydrogenase (acetylating) / methylmalonate-semialdehyde dehydrogenase: AFUA_4G12870.

Formaldehyde assimilation, xylulose monophosphate pathway (module M00344, complete in this genome):
Step 1: Formaldehyde => Glycerone. D-Xylulose 5-phosphate + Formaldehyde <=> D-Glyceraldehyde 3-phosphate + Glycerone (R01440, EC 2.2.1.3). Catalysed by dihydroxyacetone synthase: AFUA_3G02910.
Step 2: Glycerone => Glycerone phosphate. ATP + Glycerone <=> ADP + Glycerone phosphate (R01011, EC 2.7.1.29). Catalysed by triose/dihydroxyacetone kinase / FAD-AMP lyase (cyclizing): AFUA_5G12690.
Step 3: Glycerone phosphate <=> D-Fructose 1,6-bisphosphate. Reaction R01068 (AFUA_3G11690, AFUA_5G10290), as in step 4 of module M00001.
Step 4: D-Fructose 1,6-bisphosphate => D-Fructose 6-phosphate. D-Fructose 1,6-bisphosphate + H2O <=> D-Fructose 6-phosphate + Orthophosphate (R00762, EC 3.1.3.11). Catalysed by fructose-1,6-bisphosphatase I: AFUA_4G11310.

Glyoxylate cycle (module M00012, complete in this genome):
Step 1: Acetyl-CoA + Oxaloacetate <=> Citrate. Reaction R00351 (AFUA_2G15312, AFUA_5G04230), as in step 1 of module M00009.
Step 2: Citrate => cis-Aconitate. Reaction R01325 (AFUA_6G12930), as in step 2 of module M00009.
Step 3: cis-Aconitate => Isocitrate. Reaction R01900 (AFUA_6G12930), as in step 2 of module M00009.
Step 4: Isocitrate => Glyoxylate. Isocitrate <=> Succinate + Glyoxylate (R00479, EC 4.1.3.1). Catalysed by isocitrate/methylisocitrate lyase: AFUA_4G13510, AFUA_6G02860.
Step 5: Acetyl-CoA + Glyoxylate <=> (S)-Malate. (S)-Malate + CoA <=> Acetyl-CoA + H2O + Glyoxylate (R00472, EC 2.3.3.9). Catalysed by malate synthase: AFUA_6G03540.
Step 6: (S)-Malate <=> Oxaloacetate. Reaction R00342 (AFUA_6G05210, AFUA_7G05740), as in step 10 of module M00009.

Glycine cleavage system (module M00621, complete in this genome):
Step 1: Glycine + Lipoylprotein <=> [Protein]-S8-aminomethyldihydrolipoyllysine + CO2 (R03425, EC 1.4.4.2). Catalysed by glycine cleavage system P protein (glycine dehydrogenase): AFUA_4G03760.
Step 2: [Protein]-S8-aminomethyldihydrolipoyllysine + Tetrahydrofolate <=> Dihydrolipoylprotein + 5,10-Methylenetetrahydrofolate + Ammonia (R04125, EC 2.1.2.10). Catalysed by glycine cleavage system T protein (aminomethyltransferase): AFUA_1G10780.
Step 3: Dihydrolipoylprotein => Lipoylprotein. Dihydrolipoylprotein + NAD+ <=> Lipoylprotein + NADH + H+ (R03815, EC 1.8.1.4). Catalysed by dihydrolipoyl dehydrogenase: AFUA_2G02100.
Step 4: From the substrate of step 2: Glycine + Tetrahydrofolate => Ammonia + 5,10-Methylenetetrahydrofolate. Glycine + Tetrahydrofolate + NAD+ <=> 5,10-Methylenetetrahydrofolate + Ammonia + CO2 + NADH + H+ (R01221, EC 1.4.1.27). Catalysed by glycine cleavage system P protein (glycine dehydrogenase): AFUA_4G03760; dihydrolipoyl dehydrogenase: AFUA_2G02100; glycine cleavage system T protein (aminomethyltransferase): AFUA_1G10780; glycine cleavage system H protein: AFUA_1G12070.

Serine biosynthesis, glycerate-3P => serine (module M00020, complete in this genome):
Step 1: 3-Phospho-D-glycerate => 3-Phosphonooxypyruvate. 3-Phospho-D-glycerate + NAD+ <=> 3-Phosphonooxypyruvate + NADH + H+ (R01513, EC 1.1.1.95). Catalysed by D-3-phosphoglycerate dehydrogenase / 2-oxoglutarate reductase: AFUA_2G04490, AFUA_5G05500.
Step 2: 3-Phosphonooxypyruvate => O-Phospho-L-serine. O-Phospho-L-serine + 2-Oxoglutarate <=> 3-Phosphonooxypyruvate + L-Glutamate (R04173, EC 2.6.1.52). Catalysed by phosphoserine aminotransferase: AFUA_6G04970.
Step 3: O-Phospho-L-serine => L-Serine. O-Phospho-L-serine + H2O <=> L-Serine + Orthophosphate (R00582, EC 3.1.3.3). Catalysed by phosphoserine phosphatase: AFUA_3G06550.

Photorespiration (module M00532, partly present):
Step 1: D-Ribulose 1,5-bisphosphate => 2-Phosphoglycolate + 3-Phospho-D-glycerate. Reaction R03140. No gene is listed for this step.
Step 2: 2-Phosphoglycolate => Glycolate. Reaction R01334. No gene is listed for this step.
Step 3: Glycolate + Oxygen <=> Glyoxylate + Hydrogen peroxide (R00475, EC 1.1.3.15). Catalysed by (S)-2-hydroxy-acid oxidase: AFUA_8G02300.
Step 4: Hydrogen peroxide => Oxygen. 2 Hydrogen peroxide <=> Oxygen + 2 H2O (R00009, EC 1.11.1.6). Catalysed by catalase: AFUA_2G00200, AFUA_2G18030, AFUA_3G02270, AFUA_6G03890.
Step 5: From the product of step 3: Glyoxylate + L-Glutamate => 2-Oxoglutarate + Glycine. Glycine + 2-Oxoglutarate <=> Glyoxylate + L-Glutamate (R00372, EC 2.6.1.44). Catalysed by alanine-glyoxylate transaminase / serine-glyoxylate transaminase / serine-pyruvate transaminase: AFUA_1G09470.
Alternative to step 5: Glyoxylate => Glycine. L-Alanine + Glyoxylate <=> Pyruvate + Glycine (R00369, EC 2.6.1.44). Catalysed by alanine-glyoxylate transaminase / serine-glyoxylate transaminase / serine-pyruvate transaminase: AFUA_1G09470.
Step 6: Glycine => L-Serine. 5,10-Methylenetetrahydrofolate + Glycine + H2O <=> Tetrahydrofolate + L-Serine (R00945, EC 2.1.2.1). Catalysed by glycine hydroxymethyltransferase: AFUA_2G07810, AFUA_3G09320.
Step 7: L-Serine + Glyoxylate <=> Hydroxypyruvate + Glycine (R00588, EC 2.6.1.45). Catalysed by alanine-glyoxylate transaminase / serine-glyoxylate transaminase / serine-pyruvate transaminase: AFUA_1G09470.
Step 8: Hydroxypyruvate => D-Glycerate. Reaction R01388 or R01392. No gene is listed for this step.
Step 9: D-Glycerate => 3-Phospho-D-glycerate. ATP + D-Glycerate <=> ADP + 3-Phospho-D-glycerate (R01514, EC 2.7.1.31). Catalysed by D-glycerate 3-kinase: AFUA_4G03890.
Step 10: From the product of step 7: Glycine => Ammonia. Reaction R01221 (AFUA_4G03760, AFUA_2G02100, AFUA_1G10780, AFUA_1G12070), as in step 4 of module M00621.

C4-dicarboxylic acid cycle, NAD - malic enzyme type (module M00171, partly present):
Step 1: Phosphoenolpyruvate => Oxaloacetate. Reaction R00345. No gene is listed for this step.
Step 2: Oxaloacetate <=> L-Aspartate. L-Aspartate + 2-Oxoglutarate <=> Oxaloacetate + L-Glutamate (R00355, EC 2.6.1.1). Catalysed by aspartate aminotransferase, cytoplasmic: AFUA_1G04160, AFUA_2G09650, AFUA_6G02490; aspartate aminotransferase, mitochondrial: AFUA_4G10410.
Step 3: L-Aspartate <=> Oxaloacetate. Reaction R00355 (AFUA_1G04160, AFUA_2G09650, AFUA_6G02490, AFUA_4G10410), as in step 2 of module M00171.
Step 4: Oxaloacetate <=> (S)-Malate. Reaction R00342 (AFUA_6G05210, AFUA_7G05740), as in step 10 of module M00009.
Step 5: (S)-Malate <=> Pyruvate. (S)-Malate + NAD+ <=> Pyruvate + CO2 + NADH + H+ (R00214, EC 1.1.1.38). Catalysed by malate dehydrogenase (oxaloacetate-decarboxylating): AFUA_7G02420.
Step 6: Pyruvate <=> L-Alanine. L-Alanine + 2-Oxoglutarate <=> Pyruvate + L-Glutamate (R00258, EC 2.6.1.2). Catalysed by alanine transaminase: AFUA_6G07770.
Step 7: L-Alanine <=> Pyruvate. Reaction R00258 (AFUA_6G07770), as in step 6 of module M00171.
Step 8: Pyruvate => Phosphoenolpyruvate. Reaction R00206. No gene is listed for this step.

Further reactions:
Crotonoyl-CoA <=> (S)-3-Hydroxybutanoyl-CoA. (S)-3-Hydroxybutanoyl-CoA <=> Crotonoyl-CoA + H2O (R03026, EC 4.2.1.17). Catalysed by enoyl-CoA hydratase: AFUA_2G10920, AFUA_8G01210.
Acetoacetyl-CoA <=> Acetyl-CoA. 2 Acetyl-CoA <=> CoA + Acetoacetyl-CoA (R00238, EC 2.3.1.9). Catalysed by acetyl-CoA C-acetyltransferase: AFUA_6G14200, AFUA_8G04000.
Pyruvate => Phosphoenolpyruvate. ATP + Pyruvate + H2O <=> AMP + Phosphoenolpyruvate + Orthophosphate (R00199, EC 2.7.9.2). Catalysed by pyruvate, water dikinase: AFUA_5G14790.
D-Erythrose 4-phosphate + Glycerone phosphate => Sedoheptulose 1,7-bisphosphate. Sedoheptulose 1,7-bisphosphate <=> Glycerone phosphate + D-Erythrose 4-phosphate (R01829, EC 4.1.2.13). Catalysed by fructose-bisphosphate aldolase, class II: AFUA_3G11690, AFUA_5G10290.
Pyruvate => Oxaloacetate. ATP + Pyruvate + HCO3- <=> ADP + Orthophosphate + Oxaloacetate (R00344, EC 6.4.1.1). Catalysed by pyruvate carboxylase: AFUA_4G07710.
Acetate <=> Acetyl phosphate. ATP + Acetate <=> ADP + Acetyl phosphate (R00315, EC 2.7.2.1). Catalysed by acetate kinase: AFUA_3G10750.
Acetate => Acetyl-CoA. ATP + Acetate + CoA <=> AMP + Diphosphate + Acetyl-CoA (R00235, EC 6.2.1.1). Catalysed by acetyl-CoA synthetase: AFUA_4G11080.
Oxaloacetate => Phosphoenolpyruvate. ATP + Oxaloacetate <=> ADP + Phosphoenolpyruvate + CO2 (R00341, EC 4.1.1.49). Catalysed by phosphoenolpyruvate carboxykinase (ATP): AFUA_6G07720.
(S)-Malate <=> Pyruvate + CO2. (S)-Malate + NADP+ <=> Pyruvate + CO2 + NADPH + H+ (R00216, EC 1.1.1.40). Catalysed by malate dehydrogenase (oxaloacetate-decarboxylating)(NADP+): AFUA_2G08280.
O-Acetyl-L-serine + Hydrogen sulfide => L-Cysteine. O-Acetyl-L-serine + Hydrogen sulfide <=> L-Cysteine + Acetate (R00897, EC 2.5.1.47). Catalysed by cysteine synthase: AFUA_5G02180, AFUA_8G05200; O-acetylhomoserine/O-acetylserine sulfhydrylase: AFUA_5G04250.
D-Ribose 5-phosphate <=> 5-Phospho-alpha-D-ribose 1-diphosphate. ATP + D-Ribose 5-phosphate <=> AMP + 5-Phospho-alpha-D-ribose 1-diphosphate (R01049, EC 2.7.6.1). Catalysed by ribose-phosphate pyrophosphokinase: AFUA_3G13380, AFUA_4G10790, AFUA_7G05670.
L-threo-3-Methylaspartate => Mesaconate. L-threo-3-Methylaspartate <=> Mesaconate + Ammonia (R03696, EC 4.3.1.2). Catalysed by methylaspartate ammonia-lyase: AFUA_3G00790.
2-Methylcitrate => (Z)-But-2-ene-1,2,3-tricarboxylate. 2-Methylcitrate <=> (Z)-But-2-ene-1,2,3-tricarboxylate + H2O (R04424, EC 4.2.1.79). Catalysed by 2-methylcitrate dehydratase: AFUA_2G13610, AFUA_6G03730.
Pyruvate => Acetyl-CoA. Pyruvate + CoA + NAD+ <=> Acetyl-CoA + CO2 + NADH + H+ (R00209, EC 1.2.1.104). Catalysed by pyruvate dehydrogenase E1 component subunit alpha: AFUA_1G06960, AFUA_2G04870; pyruvate dehydrogenase E1 component subunit beta: AFUA_3G04170; dihydrolipoyl dehydrogenase: AFUA_2G02100; pyruvate dehydrogenase E2 component (dihydrolipoyllysine-residue acetyltransferase): AFUA_7G05720.
Butanoyl-CoA => Crotonoyl-CoA. Butanoyl-CoA + FAD <=> FADH2 + Crotonoyl-CoA (R01175, EC 1.3.3.6). Catalysed by acyl-CoA oxidase: AFUA_7G06090, AFUA_7G06100.
(S)-3-Hydroxybutanoyl-CoA <=> Acetoacetyl-CoA. (S)-3-Hydroxybutanoyl-CoA + NADP+ <=> Acetoacetyl-CoA + NADPH + H+ (R01976, EC 1.1.1.157). Catalysed by 3-hydroxybutyryl-CoA dehydrogenase: AFUA_4G04410.
2-Oxoglutarate => Succinyl-CoA. 2-Oxoglutarate + CoA + NAD+ <=> Succinyl-CoA + CO2 + NADH + H+ (R08549, EC 1.2.1.105). Catalysed by 2-oxoglutarate dehydrogenase E1 component: AFUA_4G11650; dihydrolipoyl dehydrogenase: AFUA_2G02100; 2-oxoglutarate dehydrogenase E2 component (dihydrolipoamide succinyltransferase): AFUA_3G05370.
alpha-D-Glucose 6-phosphate <=> beta-D-Fructose 6-phosphate (R02740, EC 5.3.1.9). Catalysed by glucose-6-phosphate isomerase: AFUA_2G09790.
L-Serine => Ammonia + Pyruvate. L-Serine <=> Pyruvate + Ammonia (R00220, EC 4.3.1.17, 4.3.1.19). Catalysed by threonine dehydratase: AFUA_3G14470, AFUA_4G08140; L-serine/L-threonine ammonia-lyase: AFUA_1G06150, AFUA_4G07810.
Formate => CO2. Formate + NAD+ <=> H+ + CO2 + NADH (R00519, EC 1.17.1.9). Catalysed by formate dehydrogenase: AFUA_6G04920.
D-Gluconic acid => 6-Phospho-D-gluconate. ATP + D-Gluconic acid <=> ADP + 6-Phospho-D-gluconate (R01737, EC 2.7.1.12). Catalysed by gluconokinase: AFUA_1G00530, AFUA_4G12050.
Formaldehyde => Formate. S-Formylglutathione + H2O <=> Formate + Glutathione (R00527, EC 3.1.2.12). Catalysed by S-formylglutathione hydrolase: AFUA_5G09860.
Formaldehyde => Formate. S-(Hydroxymethyl)glutathione + NAD+ <=> S-Formylglutathione + NADH + H+ (R06983, EC 1.1.1.284). Catalysed by S-(hydroxymethyl)glutathione dehydrogenase / alcohol dehydrogenase: AFUA_2G01040.
Formamide => Formate + Ammonia. Formamide + H2O <=> Formate + Ammonia (R00524, EC 3.5.1.49). Catalysed by formamidase: AFUA_2G02020.

Other genes on the map:
AFUA_2G00540: carboxyphosphonoenolpyruvate phosphonomutase [K03417; EC 4.1.3.30]

Modules complete in this genome:
Serine biosynthesis, glycerate-3P => serine (M00020)
Formaldehyde assimilation, xylulose monophosphate pathway (M00344)
Citrate cycle, first carbon oxidation, oxaloacetate => 2-oxoglutarate (M00010)
Citrate cycle, second carbon oxidation, 2-oxoglutarate => oxaloacetate (M00011)
Glyoxylate cycle (M00012)
Glycolysis, core module involving three-carbon compounds (M00002)
Pentose phosphate pathway (Pentose phosphate cycle) (M00004)
PRPP biosynthesis, ribose-5P => PRPP (M00005)
Pentose phosphate pathway, oxidative phase, glucose-6P => ribulose-5P (M00006)
Glycolysis (Embden-Meyerhof pathway), glucose => pyruvate (M00001)
Pentose phosphate pathway, non-oxidative phase, fructose-6P => ribose-5P (M00007)
Citrate cycle (TCA cycle, Krebs cycle) (M00009)
Malonate semialdehyde pathway, propanoyl-CoA => acetyl-CoA (M00013)
Glycine cleavage system (M00621)
Pyruvate oxidation, pyruvate => acetyl-CoA (M00307)
